Protein Acetylation and Deacetylation in Bacteria in an organism or community that the file does not name
Subsystem of 2015_07_24_model (marichards/methanococcus), a genome-scale metabolic model of an organism or community that the file does not name. It holds 3 reactions and 1 gene.

reaction | equation | compartment | EC | gene rule | PMID
rxn00675_c0: Propinol adenylate:CoA ligase (AMP-forming) | CoA + Propionyladenylate → AMP + Propionyl-CoA | cytosol | 6.2.1.1, 6.2.1.17 | mmp0148 | -
rxn00669_c0: Propanoate:CoA ligase (ADP-forming) | CoA + ATP + Propionate ⇌ Phosphate + ADP + Propionyl-CoA | cytosol | 6.2.1.13 | mmp0148 | -
rxn00986_c0: Propanoate:CoA ligase (AMP-forming) | PPi + Propionyladenylate → H + ATP + Propionate | cytosol | 6.2.1.1, 6.2.1.17 | mmp0148 | -